AGORA2 Escherichia coli KTE222: Lysine metabolism
Organism: Escherichia coli KTE222
21 reactions and 24 genes.

1. Lysine biosynthesis AAA pathway 2/AcetylCoA to Lysine
   N2-Acetyl-L-aminoadipyl-delta-phosphate + Nicotinamide adenine dinucleotide phosphate - reduced → N2-Acetyl-L-aminoadipate semialdehyde + Nicotinamide adenine dinucleotide phosphate + hydrogenphosphate  (cytosol)
   Genes: WP_000799956.1 or A17I_RS18245 or WP_001289162.1

2. N2-(D-1-carboxylethyl)-L-lysine:NADP+ oxidoreductase (L-lysine-forming)
   Water + Lysopine + Nicotinamide adenine dinucleotide phosphate ⇌ proton + L-lysine + Nicotinamide adenine dinucleotide phosphate - reduced + Pyruvate  (cytosol)
   Genes: WP_001295331.1 or A17I_RS11510

3. Lysine 2,3-aminomutase (EC 5.4.3.2)
   L-lysine ⇌ (3S)-3,6-Diaminohexanoate  (cytosol)
   Genes: A17I_RS14675

4. lysine decarboxylase, EC 4.1.1.18
   proton + L-lysine → 1,5-Diaminopentane + Carbon dioxide  (cytosol)
   Genes: (WP_000978682.1 or WP_001295380.1) or A17I_RS14750 or A17I_RS12335

5. Cadaverine aminotranferase
   1,5-Diaminopentane + 2-Oxoglutarate → L-glutamate + Water + proton + Piperideine  (cytosol)

6. 5-aminopentanoate:2-oxoglutarate aminotransferase, EC 2.6.1.48
   5-Aminopentanoate + 2-Oxoglutarate ⇌ L-glutamate + 5-Oxopentanoate  (cytosol)

7. succinyldiaminopimelate transaminase, EC 2.6.1.17
   2-Oxoglutarate + N-Succinyl-LL-2,6-diaminoheptanedioate ⇌ L-glutamate + N-Succinyl-2-L-amino-6-oxoheptanedioate  (cytosol)
   Genes: 1181768.3.816_8.peg

8. glutarate-semialdehyde:NAD+ oxidoreductase, EC 1.2.1.20
   Water + Nicotinamide adenine dinucleotide + 5-Oxopentanoate ⇌ Glutarate + 2 proton + Nicotinamide adenine dinucleotide - reduced  (cytosol)

9. glutaryl-CoA synthetase, EC 6.2.1.6
   ATP + Coenzyme A + Glutarate → ADP + glutaryl-CoA(5-) + hydrogenphosphate  (cytosol)

10. Piperideine dehydrogenase, EC 1.5.1
   2 Water + Nicotinamide adenine dinucleotide + Piperideine → 5-Aminopentanoate + proton + Nicotinamide adenine dinucleotide - reduced  (cytosol)

11. Lysine racemase
   L-lysine ⇌ D-lysine  (cytosol)
   Genes: A17I_RS16235 or A17I_RS01545

12. D-2,6-Diaminohexanoic acid 5,6-aminomutase
   D-lysine ⇌ 2,5-Diaminohexanoate  (cytosol)
   Genes: WP_000045304.1

13. 4-hydroxy-tetrahydrodipicolinate synthase
   L-Aspartate 4-semialdehyde + Pyruvate ⇌ 4-hydroxy-tetrahydrodipicolinate + Water + proton  (cytosol)
   Genes: 1181768.3.4572.peg

14. 4-hydroxy-tetrahydrodipicolinate reductase
   4-hydroxy-tetrahydrodipicolinate + proton + Nicotinamide adenine dinucleotide - reduced ⇌ Water + Nicotinamide adenine dinucleotide + 2,3,4,5-Tetrahydrodipicolinate  (cytosol)
   Genes: 1181768.3.2003.peg

15. tetrahydrodipicolinate succinylase, EC 2.3.1.117
   Water + Succinyl-CoA + 2,3,4,5-Tetrahydrodipicolinate → Coenzyme A + N-Succinyl-2-L-amino-6-oxoheptanedioate  (cytosol)
   Genes: 1181768.3.2142.peg

16. N-acetyl-L,L-diaminopimelate deacetylase, EC 3.5.1.47
   Water + N6-Acetyl-LL-2,6-diaminoheptanedioate ⇌ LL-2,6-Diaminoheptanedioate + Acetate  (cytosol)
   Genes: 1181768.3.1284_17.peg

17. diaminopimelate epimerase, EC 5.1.1.7
   LL-2,6-Diaminoheptanedioate ⇌ meso-2,6-Diaminoheptanedioate  (cytosol)
   Genes: A17I_RS16405 or WP_001160654.1

18. diaminopimelate decarboxylase, EC 4.1.1.20
   meso-2,6-Diaminoheptanedioate + proton → Carbon dioxide + L-lysine  (cytosol)
   Genes: 1181768.3.1298_22.peg or 1181768.3.4269_21.peg

19. HMR 6975, EC 2.1.1.43
   S-Adenosyl-L-methionine + Peptidyl-L-lysine → Protein N6-Methyl-L-Lysine + S-Adenosyl-L-homocysteine  (cytosol)
   Genes: A17I_RS02060

20. S-Adenosyl-L-Methionine:Cytochrome-C-L-Lysine N6-Methyltransferase, EC 2.1.1.43
   Protein N6-Methyl-L-Lysine + S-Adenosyl-L-methionine → Protein N6,N6-dimethyl-L-lysine + S-Adenosyl-L-homocysteine  (cytosol)
   Genes: A17I_RS02060

21. succinyl-diaminopimelate desuccinylase, EC 3.5.1.18
   Water + N-Succinyl-LL-2,6-diaminoheptanedioate → LL-2,6-Diaminoheptanedioate + Succinate  (cytosol)
   Genes: 1181768.3.4563.peg

Genes: 1181768.3.2003.peg, 1181768.3.4572.peg, WP_000799956.1, A17I_RS18245, WP_001289162.1, WP_001295331.1, A17I_RS11510, WP_000045304.1, 1181768.3.1284_17.peg, 1181768.3.1298_22.peg, 1181768.3.4269_21.peg, A17I_RS16405, WP_001160654.1, A17I_RS02060, A17I_RS14675, WP_000978682.1, WP_001295380.1, A17I_RS14750, A17I_RS12335, A17I_RS16235, A17I_RS01545, 1181768.3.4563.peg, 1181768.3.816_8.peg, 1181768.3.2142.peg